KBase model GCF_000511355.1: Phenylalanine metabolism
Organism: Leisingera methylohalidivorans DSM 14336
6 reactions and 11 genes.
The model file names no subsystems; reactions are grouped by the subsystem or pathway that their identifiers have in BiGG, VMH, KEGG or MetaCyc, so a group may be only a fragment of its pathway.

- H2O + H+ + 2-Phenylacetamide <-> NH3 + PACT in the cytosol. 2-phenylacetamide amidohydrolase (EC 3.5.1.4), encoded by METH_RS18805 and METH_RS19025.
- ATP + CoA + PACT -> PPi + AMP + 2 H+ + Phenylacetyl-CoA in the cytosol. Phenylacetate:CoA ligase (EC 6.2.1.30), encoded by METH_RS01525.
- L-Phenylalanine + H+ -> CO2 + Phenethylamine in the cytosol. L-phenylalanine carboxy-lyase (phenylethylamine-forming) (EC 4.1.1.28, 4.1.1.53), encoded by METH_RS17720.
- NAD + 4 H+ + (3S)-3-Hydroxyadipyl-CoA <-> NADH + 3-Oxoadipyl-CoA in the cytosol. (S)-3-hydroxyacyl-CoA:NAD+ oxidoreductase (EC 1.1.1.157, 1.1.1.35), encoded by METH_RS20875 and METH_RS03480 and METH_RS06870 and METH_RS12725.
- 2-Oxoglutarate + L-Phenylalanine <-> L-Glutamate + Phenylpyruvate in the cytosol. L-Phenylalanine:2-oxoglutarate aminotransferase (EC 2.6.1.1, 2.6.1.5, 2.6.1.57), encoded by (METH_RS04485 and METH_RS05225) or METH_RS05225.
- O2 + Phenylpyruvate -> CO2 + 2-Hydroxyphenylacetate in the cytosol. Phenylpyruvate:oxygen oxidoreductase (hydroxylating,decarboxylating) (EC 1.13.11.27), encoded by METH_RS12300.